One subsystem of SRR9275007.asm1 (Gibbons-Lab/2021_microbiome_course_data), a genome-scale metabolic model of an organism or community that the file does not name: 4 reactions and 1 gene.
The model file names no subsystems; reactions are grouped by the subsystem or pathway that their identifiers have in BiGG, VMH, KEGG or MetaCyc, so a group may be only a fragment of its pathway.

1. Fatty acid biosynthesis (n-C14:1)
   Dodecanoyl-ACP (n-C12:0ACP) + 2 H+ + Malonyl-[acyl-carrier protein] + Nicotinamide adenine dinucleotide phosphate - reduced → Acyl carrier protein + CO2 + H2O + Nicotinamide adenine dinucleotide phosphate + Cis-tetradec-7-enoyl-[acyl-carrier protein] (n-C14:1)  (cytosol)
   MetaNetX MNXR99417

2. B-ketoacyl synthetase (octadecanoate), EC 2.3.1.41
   Acetyl-CoA + 23 H+ + 8 Malonyl CoA + 16 Nicotinamide adenine dinucleotide phosphate - reduced → 8 CO2 + 9 Coenzyme A + 7 H2O + 16 Nicotinamide adenine dinucleotide phosphate + Octadecanoate (n-C18:0)  (cytosol)
   Genes: k141_15_41
   MetaNetX MNXR100911

3. B-ketoacyl synthetase (n-C18:1)
   Acetyl-CoA + 22 H+ + 8 Malonyl CoA + 15 Nicotinamide adenine dinucleotide phosphate - reduced → 8 CO2 + 9 Coenzyme A + 7 H2O + 15 Nicotinamide adenine dinucleotide phosphate + Octadecenoate (n-C18:1)  (cytosol)
   Genes: k141_15_41
   MetaNetX MNXR100915

4. B-ketoacyl synthetase (n-C16:1)
   Acetyl-CoA + 19 H+ + 7 Malonyl CoA + 13 Nicotinamide adenine dinucleotide phosphate - reduced → 7 CO2 + 8 Coenzyme A + 6 H2O + Hexadecenoate (n-C16:1) + 13 Nicotinamide adenine dinucleotide phosphate  (cytosol)
   Genes: k141_15_41
   MetaNetX MNXR100923

Subsystem: Fatty acid synthesis